One subsystem of MegaModel for Pirellula_B from 4 members (ModelSEED/MicrobiomeNotebooks), a genome-scale metabolic model of an organism or community that the file does not name: 7 reactions and 18 genes.
The model file names no subsystems; reactions are grouped by the subsystem or pathway that their identifiers have in BiGG, VMH, KEGG or MetaCyc, so a group may be only a fragment of its pathway.

reaction | equation | compartment | EC | gene rule | PMID
dTDP-6-deoxy-L-mannose:NADP+ 4-oxidoreductase | dTDP-rhamnose + NADP <=> dTDP-4-oxo-L-rhamnose + NADPH + H+ | cytosol | 1.1.1.133 | umpqua_2019_sw_WHONDRS-S19S_0079_A_bin.105.RAST.CDS.2644 | -
alpha-D-glucose 1,6-phosphomutase | beta-D-Glucose 6-phosphate => Glucose-1-phosphate | cytosol | 5.4.2.2 | - | -
dTTP:alpha-D-glucose-1-phosphate thymidylyltransferase | Glucose-1-phosphate + TTP => PPi + dTDPglucose | cytosol | 2.7.7.24 | umpqua_2019_sw_WHONDRS-S19S_0079_A_bin.105.RAST.CDS.1469 or umpqua_2019_sw_WHONDRS-S19S_0079_A_bin.105.RAST.CDS.2643 | -
dTDPglucose 4,6-hydro-lyase | dTDPglucose => dTDP-4-oxo-6-deoxy-D-glucose + H2O | cytosol | 4.2.1.46 | stroublescreek_2019_sw_WHONDRS-S19S_0089_B_bin.110.RAST.CDS.2245 or stroublescreek_2019_sw_WHONDRS-S19S_0089_B_bin.110.RAST.CDS.722 | -
1D-myo-inositol-3-phosphate lyase (isomerizing) | D-glucose-6-phosphate => Inositol 3-phosphate | cytosol | 5.5.1.4 | - | -
1D-myo-Inositol 3-phosphate phosphohydrolase | Inositol 3-phosphate + H2O => Phosphate + L-Inositol | cytosol | 3.1.3.25 | stroublescreek_2019_sw_WHONDRS-S19S_0089_B_bin.110.RAST.CDS.813 | -
myo-Inositol:NAD+ 2-oxidoreductase | NAD + L-Inositol <=> 2-Inosose + NADH + H+ | cytosol | 1.1.1.18 | stroublescreek_2019_sw_WHONDRS-S19S_0089_B_bin.110.RAST.CDS.1486 or stroublescreek_2019_sw_WHONDRS-S19S_0089_B_bin.110.RAST.CDS.155 or stroublescreek_2019_sw_WHONDRS-S19S_0089_B_bin.110.RAST.CDS.1573 or stroublescreek_2019_sw_WHONDRS-S19S_0089_B_bin.110.RAST.CDS.179 or stroublescreek_2019_sw_WHONDRS-S19S_0089_B_bin.110.RAST.CDS.2485 or stroublescreek_2019_sw_WHONDRS-S19S_0089_B_bin.110.RAST.CDS.2915 or stroublescreek_2019_sw_WHONDRS-S19S_0089_B_bin.110.RAST.CDS.3048 or stroublescreek_2019_sw_WHONDRS-S19S_0089_B_bin.110.RAST.CDS.3209 or stroublescreek_2019_sw_WHONDRS-S19S_0089_B_bin.110.RAST.CDS.3249 or stroublescreek_2019_sw_WHONDRS-S19S_0089_B_bin.110.RAST.CDS.3256 or stroublescreek_2019_sw_WHONDRS-S19S_0089_B_bin.110.RAST.CDS.364 or stroublescreek_2019_sw_WHONDRS-S19S_0089_B_bin.110.RAST.CDS.846 | -

Genes: stroublescreek_2019_sw_WHONDRS-S19S_0089_B_bin.110.RAST.CDS.2245, stroublescreek_2019_sw_WHONDRS-S19S_0089_B_bin.110.RAST.CDS.722, stroublescreek_2019_sw_WHONDRS-S19S_0089_B_bin.110.RAST.CDS.1486, stroublescreek_2019_sw_WHONDRS-S19S_0089_B_bin.110.RAST.CDS.155, stroublescreek_2019_sw_WHONDRS-S19S_0089_B_bin.110.RAST.CDS.1573, stroublescreek_2019_sw_WHONDRS-S19S_0089_B_bin.110.RAST.CDS.179, stroublescreek_2019_sw_WHONDRS-S19S_0089_B_bin.110.RAST.CDS.2485, stroublescreek_2019_sw_WHONDRS-S19S_0089_B_bin.110.RAST.CDS.2915, stroublescreek_2019_sw_WHONDRS-S19S_0089_B_bin.110.RAST.CDS.3048, stroublescreek_2019_sw_WHONDRS-S19S_0089_B_bin.110.RAST.CDS.3209, stroublescreek_2019_sw_WHONDRS-S19S_0089_B_bin.110.RAST.CDS.3249, stroublescreek_2019_sw_WHONDRS-S19S_0089_B_bin.110.RAST.CDS.3256, stroublescreek_2019_sw_WHONDRS-S19S_0089_B_bin.110.RAST.CDS.364, stroublescreek_2019_sw_WHONDRS-S19S_0089_B_bin.110.RAST.CDS.846, stroublescreek_2019_sw_WHONDRS-S19S_0089_B_bin.110.RAST.CDS.813, umpqua_2019_sw_WHONDRS-S19S_0079_A_bin.105.RAST.CDS.1469, umpqua_2019_sw_WHONDRS-S19S_0079_A_bin.105.RAST.CDS.2643, umpqua_2019_sw_WHONDRS-S19S_0079_A_bin.105.RAST.CDS.2644

Subsystem: Streptomycin biosynthesis